Metabolic pathways - Roseitalea porphyridii (part 3 of 8)
KEGG pathway rpod01100
Organism: Roseitalea porphyridii (Prokaryotes > Bacteria > Alphaproteobacteria > Roseitalea)
Genes are placed on KEGG's reference pathway by orthology. The organism may not use every step.

Guanine ribonucleotide degradation, GMP => Urate (module M00959, complete in this genome):
(4) Xanthine <=> Urate. Reaction R02103 (xdhA, xdhB), as in step 7 of module M00958.

Ectoine degradation, ectoine => aspartate (module M00919, complete in this genome):
(1) Ectoine <=> N(alpha)-Acetyl-L-2,4-diaminobutyrate. Ectoine + H2O <=> N(alpha)-Acetyl-L-2,4-diaminobutyrate (R09800, EC 3.5.4.44). Catalysed by ectoine hydrolase: doeA (E0E05_14125).
(2) N(alpha)-Acetyl-L-2,4-diaminobutyrate <=> L-2,4-Diaminobutanoate. N(alpha)-Acetyl-L-2,4-diaminobutyrate + H2O <=> L-2,4-Diaminobutanoate + Acetate (R09801, EC 3.5.1.125). Catalysed by N2-acetyl-L-2,4-diaminobutanoate deacetylase: doeB (E0E05_14120), E0E05_16220.
(3) L-2,4-Diaminobutanoate <=> L-Aspartate 4-semialdehyde. L-Glutamate + L-Aspartate 4-semialdehyde <=> 2-Oxoglutarate + L-2,4-Diaminobutanoate (R06977, EC 2.6.1.76). Catalysed by L-2,4-diaminobutyrate transaminase: E0E05_09960, E0E05_14180.
(4) L-Aspartate 4-semialdehyde <=> L-Aspartate. L-Aspartate 4-semialdehyde + NAD+ + H2O <=> L-Aspartate + NADH + H+ (R09805, EC 1.2.1.-). Catalysed by aspartate-semialdehyde dehydrogenase: E0E05_14175.

Serine biosynthesis, glycerate-3P => serine (module M00020, complete in this genome):
(1) 3-Phospho-D-glycerate <=> 3-Phosphonooxypyruvate. 3-Phospho-D-glycerate + NAD+ <=> 3-Phosphonooxypyruvate + NADH + H+ (R01513, EC 1.1.1.95). Catalysed by D-3-phosphoglycerate dehydrogenase / 2-oxoglutarate reductase: E0E05_14290.
(2) 3-Phosphonooxypyruvate <=> O-Phospho-L-serine. O-Phospho-L-serine + 2-Oxoglutarate <=> 3-Phosphonooxypyruvate + L-Glutamate (R04173, EC 2.6.1.52). Catalysed by phosphoserine aminotransferase: E0E05_14295.
(3) O-Phospho-L-serine <=> L-Serine. O-Phospho-L-serine + H2O <=> L-Serine + Orthophosphate (R00582, EC 3.1.3.3). Catalysed by phosphoserine phosphatase: serB (E0E05_13005).

C10-C20 isoprenoid biosynthesis, bacteria (module M00364, complete in this genome):
(1) Dimethylallyl diphosphate + Isopentenyl diphosphate <=> Geranyl diphosphate. Dimethylallyl diphosphate + Isopentenyl diphosphate <=> Diphosphate + Geranyl diphosphate (R01658, EC 2.5.1.1). Catalysed by farnesyl diphosphate synthase: E0E05_00760; geranylgeranyl diphosphate synthase, type II: E0E05_11775.
(2) Geranyl diphosphate + Isopentenyl diphosphate <=> trans,trans-Farnesyl diphosphate. Geranyl diphosphate + Isopentenyl diphosphate <=> Diphosphate + trans,trans-Farnesyl diphosphate (R02003, EC 2.5.1.10). Catalysed by farnesyl diphosphate synthase: E0E05_00760; geranylgeranyl diphosphate synthase, type II: E0E05_11775.
(3) trans,trans-Farnesyl diphosphate + Isopentenyl diphosphate <=> Geranylgeranyl diphosphate. trans,trans-Farnesyl diphosphate + Isopentenyl diphosphate <=> Diphosphate + Geranylgeranyl diphosphate (R02061, EC 2.5.1.29). Catalysed by geranylgeranyl diphosphate synthase, type II: E0E05_11775.

Proline biosynthesis, glutamate => proline (module M00015, complete in this genome):
(1) L-Glutamate <=> L-Glutamyl 5-phosphate. ATP + L-Glutamate <=> ADP + L-Glutamyl 5-phosphate (R00239, EC 2.7.2.11). Catalysed by glutamate 5-kinase: E0E05_16475.
(2) L-Glutamyl 5-phosphate <=> L-Glutamate 5-semialdehyde. L-Glutamate 5-semialdehyde + Orthophosphate + NADP+ <=> L-Glutamyl 5-phosphate + NADPH + H+ (R03313, EC 1.2.1.41). Catalysed by glutamate-5-semialdehyde dehydrogenase: E0E05_16480.
(3) L-Glutamate 5-semialdehyde <=> (S)-1-Pyrroline-5-carboxylate. L-Glutamate 5-semialdehyde <=> (S)-1-Pyrroline-5-carboxylate + H2O (R03314). Non-enzymatic.
(4) (S)-1-Pyrroline-5-carboxylate <=> L-Proline. L-Proline + NADP+ <=> (S)-1-Pyrroline-5-carboxylate + NADPH + H+ (R01251, EC 1.5.1.2). Catalysed by pyrroline-5-carboxylate reductase: E0E05_02580.

Propanoyl-CoA metabolism, propanoyl-CoA => succinyl-CoA (module M00741, complete in this genome):
(1) Propanoyl-CoA <=> (S)-Methylmalonyl-CoA. ATP + Propanoyl-CoA + HCO3- <=> ADP + Orthophosphate + (S)-Methylmalonyl-CoA (R01859, EC 6.4.1.3). Catalysed by propionyl-CoA carboxylase alpha subunit: E0E05_10055; propionyl-CoA carboxylase beta subunit: E0E05_09830.
(2) (S)-Methylmalonyl-CoA <=> (R)-Methylmalonyl-CoA. (R)-Methylmalonyl-CoA <=> (S)-Methylmalonyl-CoA (R02765, EC 5.1.99.1). Catalysed by methylmalonyl-CoA/ethylmalonyl-CoA epimerase: mce (E0E05_07315).
(3) (R)-Methylmalonyl-CoA <=> Succinyl-CoA (R00833, EC 5.4.99.2). Catalysed by methylmalonyl-CoA mutase: E0E05_12310.

UDP-Glc biosynthesis, Glc => UDP-Glc (module M00549, complete in this genome):
(1) alpha-D-Glucose <=> alpha-D-Glucose 6-phosphate. Reaction R01786 (E0E05_01305), as in step 1 of module M00001.
(2) alpha-D-Glucose 6-phosphate <=> D-Glucose 1-phosphate. D-Glucose 1-phosphate <=> alpha-D-Glucose 6-phosphate (R00959, EC 5.4.2.2). Catalysed by phosphomannomutase / phosphoglucomutase: E0E05_05215.
(3) D-Glucose 1-phosphate <=> UDP-glucose. UTP + D-Glucose 1-phosphate <=> Diphosphate + UDP-glucose (R00289, EC 2.7.7.9). Catalysed by UTP--glucose-1-phosphate uridylyltransferase: E0E05_15060.

Betaine biosynthesis, choline => betaine (module M00555, complete in this genome):
(1) Choline <=> Betaine aldehyde. Choline + Acceptor <=> Betaine aldehyde + Reduced acceptor (R01025, EC 1.1.99.1). Catalysed by choline dehydrogenase: betA (E0E05_16015).
(2) Betaine aldehyde <=> Betaine. Betaine aldehyde + NAD+ + H2O <=> Betaine + NADH + 2 H+ (R02565, EC 1.2.1.8). Catalysed by betaine-aldehyde dehydrogenase: betB (E0E05_16020). Alternatively: Betaine aldehyde + NADP+ + H2O <=> Betaine + NADPH + 2 H+ (R02566, EC 1.2.1.8). Catalysed by betaine-aldehyde dehydrogenase: betB.

Phosphatidylcholine (PC) biosynthesis, PE => PC (module M00091, complete in this genome):
(1) Phosphatidylethanolamine <=> Phosphatidyl-N-methylethanolamine. S-Adenosyl-L-methionine + Phosphatidylethanolamine <=> S-Adenosyl-L-homocysteine + Phosphatidyl-N-methylethanolamine (R02056, EC 2.1.1.17). Catalysed by phosphatidylethanolamine/phosphatidyl-N-methylethanolamine N-methyltransferase: E0E05_04155.
(2) Phosphatidyl-N-methylethanolamine <=> Phosphatidyl-N-dimethylethanolamine. S-Adenosyl-L-methionine + Phosphatidyl-N-methylethanolamine <=> S-Adenosyl-L-homocysteine + Phosphatidyl-N-dimethylethanolamine (R03424, EC 2.1.1.71). Catalysed by phosphatidylethanolamine/phosphatidyl-N-methylethanolamine N-methyltransferase: E0E05_04155.
(3) Phosphatidyl-N-dimethylethanolamine <=> Phosphatidylcholine. S-Adenosyl-L-methionine + Phosphatidyl-N-dimethylethanolamine <=> S-Adenosyl-L-homocysteine + Phosphatidylcholine (R01320, EC 2.1.1.71). Catalysed by phosphatidylethanolamine/phosphatidyl-N-methylethanolamine N-methyltransferase: E0E05_04155.

Phosphatidylethanolamine (PE) biosynthesis, PA => PS => PE (module M00093, complete in this genome):
(1) Phosphatidate <=> CDP-diacylglycerol. CTP + Phosphatidate <=> Diphosphate + CDP-diacylglycerol (R01799, EC 2.7.7.41). Catalysed by phosphatidate cytidylyltransferase: E0E05_08735.
(2) CDP-diacylglycerol <=> Phosphatidylserine. CDP-diacylglycerol + L-Serine <=> CMP + Phosphatidylserine (R01800, EC 2.7.8.8). Catalysed by CDP-diacylglycerol---serine O-phosphatidyltransferase: pssA (E0E05_06410).
(3) Phosphatidylserine <=> Phosphatidylethanolamine. Phosphatidylserine <=> Phosphatidylethanolamine + CO2 (R02055, EC 4.1.1.65). Catalysed by phosphatidylserine decarboxylase: E0E05_06405.

Arginine biosynthesis, ornithine => arginine (module M00844, complete in this genome):
(1) Carbamoyl phosphate + L-Ornithine <=> L-Citrulline. Carbamoyl phosphate + L-Ornithine <=> Orthophosphate + L-Citrulline (R01398, EC 2.1.3.3). Catalysed by ornithine carbamoyltransferase: argF (E0E05_01965).
(2) L-Citrulline + L-Aspartate <=> N-(L-Arginino)succinate. ATP + L-Citrulline + L-Aspartate <=> AMP + Diphosphate + N-(L-Arginino)succinate (R01954, EC 6.3.4.5). Catalysed by argininosuccinate synthase: E0E05_00635.
(3) N-(L-Arginino)succinate <=> L-Arginine + Fumarate. N-(L-Arginino)succinate <=> Fumarate + L-Arginine (R01086, EC 4.3.2.1). Catalysed by argininosuccinate lyase: argH (E0E05_00390).

Cysteine biosynthesis, serine => cysteine (module M00021, complete in this genome):
(1) L-Serine <=> O-Acetyl-L-serine. L-Serine + Acetyl-CoA <=> O-Acetyl-L-serine + CoA (R00586, EC 2.3.1.30). Catalysed by serine O-acetyltransferase: cysE (E0E05_10170).
(2) O-Acetyl-L-serine + Hydrogen sulfide <=> L-Cysteine. O-Acetyl-L-serine + Hydrogen sulfide <=> L-Cysteine + Acetate (R00897, EC 2.5.1.47). Catalysed by cysteine synthase: E0E05_07940.

Glutathione biosynthesis, glutamate => glutathione (module M00118, complete in this genome):
(1) L-Glutamate <=> gamma-L-Glutamyl-L-cysteine. ATP + L-Glutamate + L-Cysteine <=> ADP + Orthophosphate + gamma-L-Glutamyl-L-cysteine (R00894, EC 6.3.2.2). Catalysed by glutamate---cysteine ligase: E0E05_02370; glutamate---cysteine ligase / carboxylate-amine ligase: E0E05_12645.
(2) gamma-L-Glutamyl-L-cysteine <=> Glutathione. ATP + gamma-L-Glutamyl-L-cysteine + Glycine <=> ADP + Orthophosphate + Glutathione (R00497, EC 6.3.2.3). Catalysed by glutathione synthase: E0E05_01580.

CAM (Crassulacean acid metabolism), light (module M00169, complete in this genome):
(1) (S)-Malate <=> Pyruvate + CO2. (S)-Malate + NADP+ <=> Pyruvate + CO2 + NADPH + H+ (R00216, EC 1.1.1.40). Catalysed by malate dehydrogenase (oxaloacetate-decarboxylating)(NADP+): E0E05_02900, E0E05_10720.
(2) Pyruvate <=> Phosphoenolpyruvate. ATP + Pyruvate + Orthophosphate <=> AMP + Phosphoenolpyruvate + Diphosphate (R00206, EC 2.7.9.1). Catalysed by pyruvate, orthophosphate dikinase: E0E05_05150.

Proline degradation, proline => glutamate (module M00970, complete in this genome):
(1) L-Proline <=> (S)-1-Pyrroline-5-carboxylate. L-Proline + Quinone <=> (S)-1-Pyrroline-5-carboxylate + Hydroquinone (R01253, EC 1.5.5.2). Catalysed by proline dehydrogenase: E0E05_15380; RHH-type transcriptional regulator, proline utilization regulon repressor / proline dehydrogenase / delta 1-pyrroline-5-carboxylate dehydrogenase: putA (E0E05_11950).
(2) (S)-1-Pyrroline-5-carboxylate <=> L-Glutamate 5-semialdehyde. L-Glutamate 5-semialdehyde <=> (S)-1-Pyrroline-5-carboxylate + H2O (R03314). Non-enzymatic.
(3) L-Glutamate 5-semialdehyde <=> L-Glutamate. L-Glutamate 5-semialdehyde + NADP+ + H2O <=> L-Glutamate + NADPH + H+ (R13148, EC 1.2.1.88). Catalysed by RHH-type transcriptional regulator, proline utilization regulon repressor / proline dehydrogenase / delta 1-pyrroline-5-carboxylate dehydrogenase: putA.

UDP-ManNAcA biosynthesis, UDP-GlcNAc => UDP-ManNAcA (module M01014, complete in this genome):
(1) UDP-N-acetyl-alpha-D-glucosamine <=> UDP-N-acetyl-D-mannosamine (R00420, EC 5.1.3.14). Catalysed by UDP-N-acetylglucosamine 2-epimerase (non-hydrolysing): E0E05_09375.
(2) UDP-N-acetyl-D-mannosamine <=> UDP-N-acetyl-D-mannosaminouronate. UDP-N-acetyl-D-mannosamine + 2 NAD+ + H2O <=> UDP-N-acetyl-D-mannosaminouronate + 2 NADH + 2 H+ (R03317, EC 1.1.1.336). Catalysed by UDP-N-acetyl-D-mannosaminuronic acid dehydrogenase: E0E05_09380.

Cobalamin biosynthesis, anaerobic, uroporphyrinogen III => sirohydrochlorin => cobyrinate a,c-diamide (module M00924, partly present):
(1) Uroporphyrinogen III <=> Precorrin 2. 2 S-Adenosyl-L-methionine + Uroporphyrinogen III <=> 2 S-Adenosyl-L-homocysteine + Precorrin 2 (R03194, EC 2.1.1.107). Catalysed by uroporphyrin-III C-methyltransferase / precorrin-2 dehydrogenase / sirohydrochlorin ferrochelatase: cobA (E0E05_05005); uroporphyrin-III C-methyltransferase: cobA (E0E05_12410).
(2) Precorrin 2 <=> Sirohydrochlorin. Precorrin 2 + NAD+ <=> Sirohydrochlorin + NADH + H+ (R03947, EC 1.3.1.76). Catalysed by uroporphyrin-III C-methyltransferase / precorrin-2 dehydrogenase / sirohydrochlorin ferrochelatase: cobA.
(3) Sirohydrochlorin <=> Cobalt-sirohydrochlorin. Sirohydrochlorin + Cobalt ion <=> Cobalt-sirohydrochlorin + 2 H+ (R05807, EC 4.99.1.3). Catalysed by sirohydrochlorin cobaltochelatase: E0E05_12485.
(4) Cobalt-sirohydrochlorin <=> Cobalt-factor III. Cobalt-sirohydrochlorin + S-Adenosyl-L-methionine <=> Cobalt-factor III + S-Adenosyl-L-homocysteine (R05808, EC 2.1.1.151). Catalysed by precorrin-2/cobalt-factor-2 C20-methyltransferase: cobI (E0E05_12470).
(5) Cobalt-factor III <=> Cobalt-precorrin 4. S-Adenosyl-L-methionine + Cobalt-factor III + Reduced acceptor <=> S-Adenosyl-L-homocysteine + Cobalt-precorrin 4 + Acceptor (R11580, EC 2.1.1.272). Catalysed by cobalt-precorrin 5A hydrolase / cobalt-factor III methyltransferase / precorrin-3B C17-methyltransferase: cobJ (E0E05_12465).
(6) Cobalt-precorrin 4 <=> Cobalt-precorrin 5A. Cobalt-precorrin 4 + S-Adenosyl-L-methionine <=> Cobalt-precorrin 5A + S-Adenosyl-L-homocysteine (R05810, EC 2.1.1.271). Catalysed by precorrin-4/cobalt-precorrin-4 C11-methyltransferase: cobM (E0E05_12450).
(7) Cobalt-precorrin 5A <=> Cobalt-precorrin 5B. Cobalt-precorrin 5A + H2O <=> Cobalt-precorrin 5B + Acetaldehyde (R07772, EC 3.7.1.12). Catalysed by cobalt-precorrin 5A hydrolase / cobalt-factor III methyltransferase / precorrin-3B C17-methyltransferase: cobJ.
(8) Cobalt-precorrin 5B <=> Cobalt-precorrin 6. Cobalt-precorrin 5B + S-Adenosyl-L-methionine <=> Cobalt-precorrin 6 + S-Adenosyl-L-homocysteine (R07773, EC 2.1.1.195). Catalysed by cobalt-precorrin-5B (C1)-methyltransferase: E0E05_12415.
(9) Cobalt-precorrin 6 <=> Cobalt-dihydro-precorrin 6. Cobalt-precorrin 6 + NADH + H+ <=> Cobalt-dihydro-precorrin 6 + NAD+ (R05812, EC 1.3.1.106). Catalysed by precorrin-6A/cobalt-precorrin-6A reductase: E0E05_12420.
(10) Cobalt-dihydro-precorrin 6 <=> Cobalt-precorrin 7. Cobalt-dihydro-precorrin 6 + S-Adenosyl-L-methionine <=> Cobalt-precorrin 7 + S-Adenosyl-L-homocysteine + CO2 (R07774, EC 2.1.1.196). Catalysed by precorrin-6B C5,15-methyltransferase / cobalt-precorrin-6B C5,C15-methyltransferase: cbiE (E0E05_12475).
(11) Cobalt-precorrin 7 <=> Cobalt-precorrin 8. Cobalt-precorrin 7 + S-Adenosyl-L-methionine <=> Cobalt-precorrin 8 + S-Adenosyl-L-homocysteine (R07775, EC 2.1.1.289). Catalysed by precorrin-6B C5,15-methyltransferase / cobalt-precorrin-6B C5,C15-methyltransferase: cbiE.
(12) Cobalt-precorrin 8 <=> Cobyrinate (R05814, EC 5.4.99.60). Catalysed by precorrin-8X/cobalt-precorrin-8 methylmutase: cobH (E0E05_12480).
(13) Cobyrinate <=> Cob(II)yrinate a,c diamide. Cobyrinate + 2 L-Glutamine + 2 ATP + 2 H2O <=> Cob(II)yrinate a,c diamide + 2 L-Glutamate + 2 ADP + 2 Orthophosphate (R05815, EC 6.3.5.11). Catalysed by cobyrinic acid a,c-diamide synthase: E0E05_12405.

Reductive pentose phosphate cycle (Calvin cycle) (module M00165, partly present):
(1) CO2 + D-Ribulose 1,5-bisphosphate <=> 3-Phospho-D-glycerate. Reaction R00024. No gene is listed for this step.
(2) 3-Phospho-D-glycerate <=> 3-Phospho-D-glyceroyl phosphate. Reaction R01512 (E0E05_14385), as in step 7 of module M00001.
(3) 3-Phospho-D-glyceroyl phosphate <=> D-Glyceraldehyde 3-phosphate. Reaction R01061 (gap), as in step 6 of module M00001.
(4) D-Glyceraldehyde 3-phosphate <=> Glycerone phosphate. Reaction R01015 (E0E05_09580), as in step 5 of module M00001.
(5) D-Glyceraldehyde 3-phosphate + Glycerone phosphate <=> D-Fructose 1,6-bisphosphate. Reaction R01068 (E0E05_14380), as in step 4 of module M00001.
(6) D-Fructose 1,6-bisphosphate <=> D-Fructose 6-phosphate. Reaction R00762 (glpX), as in step 8 of module M00003.
(7) D-Fructose 6-phosphate + D-Glyceraldehyde 3-phosphate <=> D-Erythrose 4-phosphate + D-Xylulose 5-phosphate. Reaction R01067 (E0E05_11390, E0E05_11395, tkt), as in step 1 of module M00007.
(8) D-Erythrose 4-phosphate + Glycerone phosphate <=> Sedoheptulose 1,7-bisphosphate. Sedoheptulose 1,7-bisphosphate <=> Glycerone phosphate + D-Erythrose 4-phosphate (R01829, EC 4.1.2.13). Catalysed by fructose-bisphosphate aldolase, class I: E0E05_14380.
(9) From the product of step 7: D-Erythrose 4-phosphate + D-Fructose 6-phosphate <=> Sedoheptulose 7-phosphate + D-Glyceraldehyde 3-phosphate. Reaction R08575 (fsa), as in step 2 of module M00007.
(10) From the product of step 8: Sedoheptulose 1,7-bisphosphate <=> Sedoheptulose 7-phosphate. Sedoheptulose 1,7-bisphosphate + H2O <=> Sedoheptulose 7-phosphate + Orthophosphate (R01845, EC 3.1.3.11, 3.1.3.37). Catalysed by fructose-1,6-bisphosphatase II / sedoheptulose-1,7-bisphosphatase: glpX.
(11) Sedoheptulose 7-phosphate + D-Glyceraldehyde 3-phosphate <=> D-Ribose 5-phosphate + D-Xylulose 5-phosphate. Reaction R01641 (E0E05_11390, E0E05_11395, tkt), as in step 3 of module M00007.
(12) D-Ribose 5-phosphate <=> D-Ribulose 5-phosphate. Reaction R01056 (rpiA), as in step 5 of module M00007.
(13) From the product of step 11: D-Xylulose 5-phosphate <=> D-Ribulose 5-phosphate. Reaction R01529 (E0E05_10335), as in step 4 of module M00007.
(14) D-Ribulose 5-phosphate <=> D-Ribulose 1,5-bisphosphate. Reaction R01523. No gene is listed for this step.

Tetrahydrofolate biosynthesis, GTP => THF (module M00126, partly present):
(1) GTP <=> Formamidopyrimidine nucleoside triphosphate. GTP + H2O <=> Formamidopyrimidine nucleoside triphosphate (R00428, EC 3.5.4.16). Catalysed by GTP cyclohydrolase IA: folE (E0E05_10115).
(2) Formamidopyrimidine nucleoside triphosphate <=> 2,5-Diaminopyrimidine nucleoside triphosphate. Formamidopyrimidine nucleoside triphosphate + H2O <=> 2,5-Diaminopyrimidine nucleoside triphosphate + Formate (R05046, EC 3.5.4.16). Catalysed by GTP cyclohydrolase IA: folE.
(3) 2,5-Diaminopyrimidine nucleoside triphosphate <=> 2,5-Diamino-6-(5'-triphosphoryl-3',4'-trihydroxy-2'-oxopentyl)-amino-4-oxopyrimidine (R05048, EC 3.5.4.16). Catalysed by GTP cyclohydrolase IA: folE.
(4) 2,5-Diamino-6-(5'-triphosphoryl-3',4'-trihydroxy-2'-oxopentyl)-amino-4-oxopyrimidine <=> 7,8-Dihydroneopterin 3'-triphosphate. 7,8-Dihydroneopterin 3'-triphosphate + H2O <=> 2,5-Diamino-6-(5'-triphosphoryl-3',4'-trihydroxy-2'-oxopentyl)-amino-4-oxopyrimidine (R04639, EC 3.5.4.16). Catalysed by GTP cyclohydrolase IA: folE.
(5) 7,8-Dihydroneopterin 3'-triphosphate <=> Dihydroneopterin phosphate. Reaction R04638. No gene is listed for this step.
(6) Dihydroneopterin phosphate <=> 7,8-Dihydroneopterin. Reaction R04621. No gene is listed for this step.
(7) 7,8-Dihydroneopterin <=> 6-(Hydroxymethyl)-7,8-dihydropterin. 7,8-Dihydroneopterin <=> Glycolaldehyde + 6-(Hydroxymethyl)-7,8-dihydropterin (R03504, EC 4.1.2.25). Catalysed by 7,8-dihydroneopterin aldolase/epimerase/oxygenase: folB (E0E05_10665).
(8) 6-(Hydroxymethyl)-7,8-dihydropterin <=> 6-Hydroxymethyl-7,8-dihydropterin diphosphate. ATP + 6-(Hydroxymethyl)-7,8-dihydropterin <=> AMP + 6-Hydroxymethyl-7,8-dihydropterin diphosphate (R03503, EC 2.7.6.3). Catalysed by 2-amino-4-hydroxy-6-hydroxymethyldihydropteridine diphosphokinase: folK (E0E05_10660).
(9) From the product of step 7: 6-(Hydroxymethyl)-7,8-dihydropterin <=> Dihydropteroate. 6-(Hydroxymethyl)-7,8-dihydropterin + 4-Aminobenzoate <=> Dihydropteroate + H2O (R03066, EC 2.5.1.15). Catalysed by dihydropteroate synthase: folP (E0E05_10670).
(10) From the product of step 8: 6-Hydroxymethyl-7,8-dihydropterin diphosphate <=> Dihydropteroate. 6-Hydroxymethyl-7,8-dihydropterin diphosphate + 4-Aminobenzoate <=> Diphosphate + Dihydropteroate (R03067, EC 2.5.1.15). Catalysed by dihydropteroate synthase: folP.
(11) Dihydropteroate <=> Dihydrofolate. ATP + Dihydropteroate + L-Glutamate <=> ADP + Orthophosphate + Dihydrofolate (R02237, EC 6.3.2.12, 6.3.2.17). Catalysed by dihydrofolate synthase / folylpolyglutamate synthase: E0E05_01440.
(12) Dihydrofolate <=> Tetrahydrofolate. Tetrahydrofolate + NAD+ <=> Dihydrofolate + NADH + H+ (R00936, EC 1.5.1.3). Catalysed by dihydrofolate reductase: E0E05_13060. Alternatively: Tetrahydrofolate + NADP+ <=> Dihydrofolate + NADPH + H+ (R00939, EC 1.5.1.3). Catalysed by dihydrofolate reductase: E0E05_13060.

Heme biosynthesis, plants and bacteria, glutamate => heme (module M00121, partly present):
(1) L-Glutamate <=> L-Glutamyl-tRNA(Glu). tRNA(Glu) + L-Glutamate + ATP <=> L-Glutamyl-tRNA(Glu) + Diphosphate + AMP (R05578, EC 6.1.1.17). Catalysed by glutamyl-tRNA synthetase: E0E05_08780, E0E05_10730.
(2) L-Glutamyl-tRNA(Glu) <=> (S)-4-Amino-5-oxopentanoate. Reaction R04109. No gene is listed for this step.
(3) (S)-4-Amino-5-oxopentanoate <=> 5-Aminolevulinate. 5-Aminolevulinate <=> (S)-4-Amino-5-oxopentanoate (R02272, EC 5.4.3.8). Catalysed by glutamate-1-semialdehyde 2,1-aminomutase: E0E05_09075, E0E05_09415.
(4) 5-Aminolevulinate <=> Porphobilinogen. 2 5-Aminolevulinate <=> Porphobilinogen + 2 H2O (R00036, EC 4.2.1.24). Catalysed by porphobilinogen synthase: hemB (E0E05_06930).
(5) Porphobilinogen <=> Hydroxymethylbilane. 4 Porphobilinogen + H2O <=> Hydroxymethylbilane + 4 Ammonia (R00084, EC 2.5.1.61). Catalysed by hydroxymethylbilane synthase: hemC (E0E05_16930).
(6) Hydroxymethylbilane <=> Uroporphyrinogen III. Hydroxymethylbilane <=> Uroporphyrinogen III + H2O (R03165, EC 4.2.1.75). Catalysed by uroporphyrinogen-III synthase: E0E05_16925.
(7) Uroporphyrinogen III <=> Coproporphyrinogen III. Uroporphyrinogen III <=> Coproporphyrinogen III + 4 CO2 (R03197, EC 4.1.1.37). Catalysed by uroporphyrinogen decarboxylase: E0E05_00835.
(8) Coproporphyrinogen III <=> Protoporphyrinogen IX. Coproporphyrinogen III + Oxygen <=> Protoporphyrinogen IX + 2 CO2 + 2 H2O (R03220, EC 1.3.3.3). Catalysed by coproporphyrinogen III oxidase: E0E05_13855. Alternatively: Coproporphyrinogen III + 2 S-Adenosyl-L-methionine <=> Protoporphyrinogen IX + 2 CO2 + 2 L-Methionine + 2 5'-Deoxyadenosine (R06895, EC 1.3.98.3). Catalysed by oxygen-independent coproporphyrinogen III oxidase: hemN (E0E05_11970).
(9) Protoporphyrinogen IX <=> Protoporphyrin. Protoporphyrinogen IX + 3 Quinone <=> Protoporphyrin + 3 Hydroquinone (R09489, EC 1.3.5.3). Catalysed by menaquinone-dependent protoporphyrinogen oxidase: E0E05_08450. Alternatively: Protoporphyrinogen IX + 3 Acceptor <=> Protoporphyrin + 3 Reduced acceptor (R12605, EC 1.3.99.-). Catalysed by protoporphyrinogen IX oxidase: hemJ (E0E05_00830).
(10) Protoporphyrin <=> Heme. Protoporphyrin + Fe2+ <=> Heme + 2 H+ (R00310, EC 4.98.1.1). Catalysed by protoporphyrin/coproporphyrin ferrochelatase: E0E05_14690.

Pentose phosphate pathway (Pentose phosphate cycle) (module M00004, partly present):
(1) beta-D-Glucose 6-phosphate <=> D-Glucono-1,5-lactone 6-phosphate. Reaction R02736 (zwf), as in step 1 of module M00008. Alternatively: beta-D-Glucose 6-phosphate + NAD+ <=> D-Glucono-1,5-lactone 6-phosphate + NADH + H+ (R10907, EC 1.1.1.363). Catalysed by glucose-6-phosphate 1-dehydrogenase: zwf.
(2) D-Glucono-1,5-lactone 6-phosphate <=> 6-Phospho-D-gluconate. Reaction R02035 (pgl), as in step 2 of module M00008.
(3) 6-Phospho-D-gluconate <=> D-Ribulose 5-phosphate. Reaction R01528 or R10221. No gene is listed for this step.
(4) D-Ribulose 5-phosphate <=> D-Xylulose 5-phosphate. Reaction R01529 (E0E05_10335), as in step 4 of module M00007.
(5) From the product of step 3: D-Ribulose 5-phosphate <=> D-Ribose 5-phosphate. Reaction R01056 (rpiA), as in step 5 of module M00007.
(6) D-Ribose 5-phosphate + D-Xylulose 5-phosphate <=> Sedoheptulose 7-phosphate + D-Glyceraldehyde 3-phosphate. Reaction R01641 (E0E05_11390, E0E05_11395, tkt), as in step 3 of module M00007.
(7) Sedoheptulose 7-phosphate + D-Glyceraldehyde 3-phosphate <=> D-Erythrose 4-phosphate + D-Fructose 6-phosphate. Reaction R08575 (fsa), as in step 2 of module M00007.
(8) D-Erythrose 4-phosphate + D-Xylulose 5-phosphate <=> D-Fructose 6-phosphate + D-Glyceraldehyde 3-phosphate. Reaction R01067 (E0E05_11390, E0E05_11395, tkt), as in step 1 of module M00007.
(9) D-Fructose 6-phosphate <=> alpha-D-Glucose 6-phosphate. Reaction R13199 (E0E05_03650), as in step 2 of module M00001.
(10) alpha-D-Glucose 6-phosphate <=> beta-D-Glucose 6-phosphate (R02739, EC 5.3.1.9). Catalysed by glucose-6-phosphate isomerase: E0E05_03650.

Reductive citrate cycle (Arnon-Buchanan cycle) (module M00173, partly present):
(1) Acetyl-CoA <=> Pyruvate. Reaction R01196 or R10866. No gene is listed for this step.
(2) Pyruvate <=> Phosphoenolpyruvate. ATP + Pyruvate + H2O <=> AMP + Phosphoenolpyruvate + Orthophosphate (R00199, EC 2.7.9.2). Catalysed by pyruvate, water dikinase: E0E05_08525. Alternatively: Reaction R00206 (E0E05_05150), as in step 2 of module M00169.
(3) Phosphoenolpyruvate <=> Oxaloacetate. Reaction R00345. No gene is listed for this step.
* Alternative to steps 2-3: Pyruvate <=> Oxaloacetate. ATP + Pyruvate + HCO3- <=> ADP + Orthophosphate + Oxaloacetate (R00344, EC 6.4.1.1). Catalysed by pyruvate carboxylase: pyc (E0E05_16980).
(4) Oxaloacetate <=> (S)-Malate. Reaction R00342 (mdh), as in step 10 of module M00009.
(5) (S)-Malate <=> Fumarate. Reaction R01082 (E0E05_10870, fumC), as in step 9 of module M00009.
(6) Fumarate <=> Succinate. Reaction R02164 (E0E05_16615, E0E05_16605, sdhC, sdhD), as in step 8 of module M00009.
(7) Succinate <=> Succinyl-CoA. Reaction R00405 (sucD, E0E05_00285), as in step 7 of module M00009.
(8) Succinyl-CoA <=> 2-Oxoglutarate. Reaction R01197. No gene is listed for this step.
(9) 2-Oxoglutarate <=> Isocitrate. Reaction R00267 (E0E05_10495), as in step 3 of module M00009.
(10) Isocitrate <=> cis-Aconitate. Reaction R01900 (acnA), as in step 2 of module M00009.
(11) cis-Aconitate <=> Citrate. Reaction R01325 (acnA), as in step 2 of module M00009.
(12) Citrate <=> (3S)-Citryl-CoA. Reaction R01322. No gene is listed for this step.
(13) (3S)-Citryl-CoA <=> Oxaloacetate + Acetyl-CoA. Reaction R00354. No gene is listed for this step.

KDO2-lipid A biosynthesis, Raetz pathway, LpxL-LpxM type (module M00060, partly present):
(1) UDP-N-acetyl-alpha-D-glucosamine <=> UDP-3-O-(3-hydroxytetradecanoyl)-N-acetylglucosamine. (3R)-3-Hydroxytetradecanoyl-[acyl-carrier protein] + UDP-N-acetyl-alpha-D-glucosamine <=> Acyl-carrier protein + UDP-3-O-(3-hydroxytetradecanoyl)-N-acetylglucosamine (R04567, EC 2.3.1.129). Catalysed by UDP-N-acetylglucosamine acyltransferase: E0E05_08760.
(2) UDP-3-O-(3-hydroxytetradecanoyl)-N-acetylglucosamine <=> UDP-3-O-(3-hydroxytetradecanoyl)-D-glucosamine. UDP-3-O-(3-hydroxytetradecanoyl)-N-acetylglucosamine + H2O <=> UDP-3-O-(3-hydroxytetradecanoyl)-D-glucosamine + Acetate (R04587, EC 3.5.1.108). Catalysed by UDP-3-O-[3-hydroxymyristoyl] N-acetylglucosamine deacetylase: E0E05_13225.
(3) UDP-3-O-(3-hydroxytetradecanoyl)-D-glucosamine <=> UDP-2,3-bis(3-hydroxytetradecanoyl)glucosamine. UDP-3-O-(3-hydroxytetradecanoyl)-D-glucosamine + (3R)-3-Hydroxytetradecanoyl-[acyl-carrier protein] <=> UDP-2,3-bis(3-hydroxytetradecanoyl)glucosamine + Acyl-carrier protein (R04550, EC 2.3.1.191). Catalysed by UDP-3-O-[3-hydroxymyristoyl] glucosamine N-acyltransferase: lpxD (E0E05_08750).
(4) UDP-2,3-bis(3-hydroxytetradecanoyl)glucosamine <=> Lipid X. UDP-2,3-bis(3-hydroxytetradecanoyl)glucosamine + H2O <=> UMP + Lipid X (R04549, EC 3.6.1.54). Catalysed by UDP-2,3-diacylglucosamine hydrolase: E0E05_08765.
(5) UDP-2,3-bis(3-hydroxytetradecanoyl)glucosamine + Lipid X <=> Lipid A disaccharide. UDP-2,3-bis(3-hydroxytetradecanoyl)glucosamine + Lipid X <=> UDP + Lipid A disaccharide (R04606, EC 2.4.1.182). Catalysed by lipid-A-disaccharide synthase: E0E05_08770.
(6) Lipid A disaccharide <=> 2,3,2'3'-Tetrakis(3-hydroxytetradecanoyl)-D-glucosaminyl-1,6-beta-D-glucosamine 1,4'-bisphosphate. ATP + Lipid A disaccharide <=> ADP + 2,3,2'3'-Tetrakis(3-hydroxytetradecanoyl)-D-glucosaminyl-1,6-beta-D-glucosamine 1,4'-bisphosphate (R04657, EC 2.7.1.130). Catalysed by tetraacyldisaccharide 4'-kinase: E0E05_02100.
(7) 2,3,2'3'-Tetrakis(3-hydroxytetradecanoyl)-D-glucosaminyl-1,6-beta-D-glucosamine 1,4'-bisphosphate <=> 3-Deoxy-D-manno-octulosonyl-lipid IV(A). 2,3,2'3'-Tetrakis(3-hydroxytetradecanoyl)-D-glucosaminyl-1,6-beta-D-glucosamine 1,4'-bisphosphate + CMP-3-deoxy-D-manno-octulosonate <=> 3-Deoxy-D-manno-octulosonyl-lipid IV(A) + CMP (R04658, EC 2.4.99.12). Catalysed by 3-deoxy-D-manno-octulosonic-acid transferase: E0E05_02105.
(8) 3-Deoxy-D-manno-octulosonyl-lipid IV(A) <=> KDO2-lipid IVA. 3-Deoxy-D-manno-octulosonyl-lipid IV(A) + CMP-3-deoxy-D-manno-octulosonate <=> KDO2-lipid IVA + CMP (R05074, EC 2.4.99.13). Catalysed by 3-deoxy-D-manno-octulosonic-acid transferase: E0E05_02105.
(9) KDO2-lipid IVA <=> Lauroyl-KDO2-lipid IV(A). Dodecanoyl-[acyl-carrier protein] + KDO2-lipid IVA <=> Lauroyl-KDO2-lipid IV(A) + Acyl-carrier protein (R05146, EC 2.3.1.241). Catalysed by Kdo2-lipid IVA lauroyltransferase/acyltransferase: E0E05_12340.
(10) Lauroyl-KDO2-lipid IV(A) <=> KDO2-lipid A. Reaction R05075. No gene is listed for this step.

Methionine biosynthesis, aspartate => homoserine => methionine (module M00017, partly present):
(1) L-Aspartate <=> 4-Phospho-L-aspartate. Reaction R00480 (E0E05_15705), as in step 1 of module M00016.
(2) 4-Phospho-L-aspartate <=> L-Aspartate 4-semialdehyde. Reaction R02291 (E0E05_00715), as in step 2 of module M00016.
(3) L-Aspartate 4-semialdehyde <=> L-Homoserine. Reaction R01773 (E0E05_09795), as in step 3 of module M00018. Alternatively: Reaction R01775 (E0E05_09795), as in step 3 of module M00018.
(4) L-Homoserine <=> O-Succinyl-L-homoserine. Succinyl-CoA + L-Homoserine <=> CoA + O-Succinyl-L-homoserine (R01777, EC 2.3.1.46). Catalysed by homoserine O-succinyltransferase/O-acetyltransferase: E0E05_15755.
(5) O-Succinyl-L-homoserine <=> L-Cystathionine. Reaction R03260. No gene is listed for this step.
(6) From the product of step 3: L-Homoserine <=> O-Phospho-L-homoserine. Reaction R01771 (E0E05_04865), as in step 4 of module M00018.
(7) O-Phospho-L-homoserine <=> L-Cystathionine. Reaction R13363. No gene is listed for this step.
(8) L-Cystathionine <=> L-Homocysteine. L-Cystathionine + H2O <=> L-Homocysteine + Ammonia + Pyruvate (R01286, EC 4.4.1.13). Catalysed by cysteine-S-conjugate beta-lyase: metC (E0E05_10215).
(9) L-Homocysteine <=> L-Methionine. 5-Methyltetrahydrofolate + L-Homocysteine <=> Tetrahydrofolate + L-Methionine (R00946, EC 2.1.1.13). Catalysed by 5-methyltetrahydrofolate--homocysteine methyltransferase: bmt (E0E05_04445), E0E05_12620. Alternatively: 5-Methyltetrahydropteroyltri-L-glutamate + L-Homocysteine <=> Tetrahydropteroyltri-L-glutamate + L-Methionine (R04405, EC 2.1.1.14). Catalysed by 5-methyltetrahydropteroyltriglutamate--homocysteine methyltransferase: E0E05_11270.

Cobalamin biosynthesis, cobyrinate a,c-diamide => cobalamin (module M00122, partly present):
(1) Cob(II)yrinate a,c diamide <=> Adenosyl cobyrinate a,c diamide. 2 ATP + 2 Cob(II)yrinate a,c diamide + [Reduced NADPH---hemoprotein reductase] <=> 2 Triphosphate + 2 Adenosyl cobyrinate a,c diamide + [Oxidized NADPH---hemoprotein reductase] (R12184, EC 2.5.1.17). Catalysed by cob(I)alamin adenosyltransferase: E0E05_15570; cob(I)alamin adenosyltransferase: cobO (E0E05_12510).
(2) Adenosyl cobyrinate a,c diamide <=> Adenosyl cobyrinate hexaamide. Adenosyl cobyrinate a,c diamide + 4 L-Glutamine + 4 ATP + 4 H2O <=> Adenosyl cobyrinate hexaamide + 4 L-Glutamate + 4 Orthophosphate + 4 ADP (R05225, EC 6.3.5.10). Catalysed by adenosylcobyric acid synthase: E0E05_12540.
(3) Adenosyl cobyrinate hexaamide <=> Adenosyl cobinamide. ATP + Adenosyl cobyrinate hexaamide + (R)-1-Aminopropan-2-ol <=> ADP + Orthophosphate + Adenosyl cobinamide (R07302, EC 6.3.1.10). Catalysed by cobalamin biosynthesis protein CobC: E0E05_12400; adenosylcobinamide-phosphate synthase: E0E05_12395.
(4) Adenosyl cobinamide <=> Adenosyl cobinamide phosphate. Adenosyl cobinamide + ATP <=> Adenosyl cobinamide phosphate + ADP (R05221, EC 2.7.1.156). Catalysed by adenosylcobinamide kinase / adenosylcobinamide-phosphate guanylyltransferase: cobU (E0E05_12530). Alternatively: Adenosyl cobinamide + GTP <=> Adenosyl cobinamide phosphate + GDP (R06558, EC 2.7.1.156). Catalysed by adenosylcobinamide kinase / adenosylcobinamide-phosphate guanylyltransferase: cobU.
* Alternative to steps 3-4: Adenosyl cobyrinate hexaamide <=> Adenosyl cobinamide phosphate. Adenosyl cobyrinate hexaamide + D-1-Aminopropan-2-ol O-phosphate + ATP <=> Adenosyl cobinamide phosphate + ADP + Orthophosphate (R06529, EC 6.3.1.10). Catalysed by cobalamin biosynthesis protein CobC: E0E05_12400; adenosylcobinamide-phosphate synthase: E0E05_12395.
(5) Adenosyl cobinamide phosphate <=> Adenosine-GDP-cobinamide. Adenosyl cobinamide phosphate + GTP <=> Adenosine-GDP-cobinamide + Diphosphate (R05222, EC 2.7.7.62). Catalysed by adenosylcobinamide kinase / adenosylcobinamide-phosphate guanylyltransferase: cobU.
